Rhodosporidium toruloides-GEM_v1.3.0 (ranaabarghout/kinGEMs): Synthesis and degradation of ketone bodies
Organism: Rhodotorula toruloides NP11
6 reactions and 4 genes.
The model file names no subsystems; reactions are grouped by the subsystem or pathway that their identifiers have in BiGG, VMH, KEGG or MetaCyc, so a group may be only a fragment of its pathway.

1. acetyl-CoA C-acetyltransferase, EC 2.3.1.9
   2 acetyl-CoA -> acetoacetyl-CoA + CoA  (cytoplasm)
   Genes: RHTO_02048
   Note: Included by getModelFromHomology

2. hydroxymethylglutaryl CoA synthase, EC 2.3.3.10
   acetoacetyl-CoA + acetyl-CoA + H2O -> 3-hydroxy-3-methylglutaryl-CoA + CoA + H+  (cytoplasm)
   Genes: RHTO_02305
   Note: Included by getModelFromHomology

3. acetyl-CoA C-acetyltransferase, EC 2.3.1.9
   2 acetyl-CoA -> acetoacetyl-CoA + CoA  (mitochondrion)
   Genes: RHTO_02048
   Note: Included by getModelFromHomology

4. hydroxymethylglutaryl CoA synthase, EC 2.3.3.10
   acetoacetyl-CoA + acetyl-CoA + H2O -> 3-hydroxy-3-methylglutaryl-CoA + CoA + H+  (mitochondrion)
   Genes: RHTO_02305
   Note: Included by getModelFromHomology

5. hydroxymethylglutaryl-CoA lyase, EC 4.1.3.4
   3-hydroxy-3-methylglutaryl-CoA -> acetoacetate + acetyl-CoA  (mitochondrion)
   Genes: RHTO_00006
   Evidence: PMID 1099, 051946
   Note: Included by getModelFromHomology

6. succinyl-CoA:acetoacetate CoA-transferase, EC 2.8.3.5
   acetoacetate + succinyl-CoA -> acetoacetyl-CoA + succinate  (mitochondrion)
   Genes: RHTO_06125
   Note: Included by getModelFromHomology